One subsystem of model (SysBioInra/RBApy), a genome-scale metabolic model of Arabidopsis thaliana: 47 reactions and 18 genes.

reaction | equation | compartment | EC | gene rule | PMID
chalcone and stilbene synthase family protein | p-Coumaroyl-CoA + 3 Malonyl-CoA -> Isosalipurpol + 4 CoA_c + 3 CO2_c | cytosol | 2.3.1.74 | LAP6 [AT1G02050] or TT4 [AT5G13930] | -
naringenin 3-dioxygenase / flavanone 3-hydroxylase (F3H) | Naringenin + 2-Oxoglutarate_c + Oxygen_c -> Dihydrokaempferol + Succinate_c + CO2_c | cytosol | 1.14.11.9 | F3H [AT3G51240] | -
dihydroflavonol 4-reductase (dihydrokaempferol 4-reductase) (DFR) | Dihydrokaempferol + NADPH + H+_c -> cis-3,4-Leucopelargonidin + NADP+ | cytosol | 1.1.1.219 | DFR [AT5G42800] | -
leucoanthocyanidin dioxygenase, putative / anthocyanidin synthase, putative | cis-3,4-Leucopelargonidin + 2-Oxoglutarate_c + Oxygen_c -> Pelargonidin + Succinate_c + CO2_c + 2 H2O_c | cytosol | 1.14.11.19 | AT4G22870 or LDOX [AT4G22880] | -
UDP-glucoronosyl/UDP-glucosyl transferase family protein | Pelargonidin + UDP-glucose -> Pelargonidin 3-O-glucoside + UDP | cytosol | 2.4.1.115 | - | -
dihydroflavonol 4-reductase (dihydrokaempferol 4-reductase) family (BAN) | Pelargonidin + 2 NADP+ -> (-)-Epiafzelechin + 2 NADPH + H+_c | cytosol | 1.3.1.77 | BAN [AT1G61720] | -
cytochrome P450 75A5 / flavonoid 3'-monooxygenase / flavonoid 3'-hydroxylase (F3'H) (F3'5'H) (TT7) | Naringenin + NADPH + H+_c + Oxygen_c -> Eriodictyol + NADP+ + H2O_c | cytosol | 1.14.13.88 | - | -
naringenin 3-dioxygenase / flavanone 3-hydroxylase (F3H) | Eriodictyol + 2-Oxoglutarate_c + Oxygen_c -> Taxifolin + Succinate_c + CO2_c | cytosol | 1.14.11.9 | F3H [AT3G51240] | -
flavonol synthase 1 (FLS1) | Taxifolin + 2-Oxoglutarate_c + Oxygen_c -> Quercetin + Succinate_c + CO2_c + H2O_c | cytosol | 1.14.11.23 | FLS1 [AT5G08640] or FLS3 [AT5G63590] | -
O-methyltransferase 1 | S-Adenosyl-L-methionine + Quercetin -> S-Adenosyl-L-homocysteine + 3',4',5,7-Tetrahydroxy-3-methoxyflavone | cytosol | 2.1.1.76 | OMT1 [AT5G54160] | -
UDP-glucoronosyl/UDP-glucosyl transferase family protein | UDP-glucose + Quercetin -> UDP + Quercetin 3-O-glucoside | cytosol | 2.4.1.91 | UGT78D2 [AT5G17050] | -
dihydroflavonol 4-reductase (dihydrokaempferol 4-reductase) (DFR) | Taxifolin + NADPH -> Leucocyanidin + NADP+ | cytosol | 1.1.1.219 | DFR [AT5G42800] | -
leucoanthocyanidin dioxygenase, putative / anthocyanidin synthase, putative | Leucocyanidin + 2-Oxoglutarate_c + Oxygen_c -> Cyanidin + Succinate_c + CO2_c + 2 H2O_c | cytosol | 1.14.11.19 | AT4G22870 or LDOX [AT4G22880] | -
UDP-glucoronosyl/UDP-glucosyl transferase family protein | Cyanidin + UDP-glucose -> Cyanidin 3-O-glucoside + UDP | cytosol | 2.4.1.115 | - | -
dihydroflavonol 4-reductase (dihydrokaempferol 4-reductase) family (BAN) | Cyanidin + 2 NADP+ -> (-)-Epicatechin + 2 NADPH + H+_c | cytosol | 1.3.1.77 | BAN [AT1G61720] | -
dihydroflavonol 4-reductase (dihydrokaempferol 4-reductase) (DFR) | Eriodictyol + NADPH + H+_c -> cis-3,4-leucopelargonidin:NADP+ 4-oxidoreductase; Luteoforol + NADP+ | cytosol | 1.1.1.234 | - | -
dihydroflavonol 4-reductase (dihydrokaempferol 4-reductase) (DFR) | Dihydromyricetin + NADPH + H+_c -> Leucodelphinidin + NADP+ | cytosol | 1.1.1.219 | DFR [AT5G42800] | -
leucoanthocyanidin dioxygenase, putative / anthocyanidin synthase, putative | Leucodelphinidin + 2-Oxoglutarate_c + Oxygen_c -> Delphinidin + Succinate_c + CO2_c + 2 H2O_c | cytosol | 1.14.11.19 | AT4G22870 or LDOX [AT4G22880] | -
UDP-glucoronosyl/UDP-glucosyl transferase family protein | Delphinidin + UDP-glucose -> Delphinidin 3-O-glucoside + UDP | cytosol | 2.4.1.115 | - | -
dihydroflavonol 4-reductase (dihydrokaempferol 4-reductase) family (BAN) | Delphinidin + 2 NADP+ -> (-)-Epigallocatechin + 2 NADPH + H+_c | cytosol | 1.3.1.77 | BAN [AT1G61720] | -
cytochrome P450 75A5 / flavonoid 3'-monooxygenase / flavonoid 3'-hydroxylase (F3'H) (F3'5'H) (TT7) | Apigenin + NADPH + H+_c + Oxygen_c -> Luteolin + NADP+ + H2O_c | cytosol | 1.14.13.21 | TT7 [AT5G07990] | -
cytochrome P450 75A5 / flavonoid 3'-monooxygenase / flavonoid 3'-hydroxylase (F3'H) (F3'5'H) (TT7) | Kaempferol + NADPH + H+_c + Oxygen_c -> Quercetin + NADP+ + H2O_c | cytosol | 1.14.13.21 | TT7 [AT5G07990] | -
dihydroflavonol 4-reductase (dihydrokaempferol 4-reductase) (DFR) | Naringenin + NADPH + H+_c -> Apiforol + NADP+ | cytosol | 1.1.1.234 | - | -
TT7 (TRANSPARENT TESTA 7); flavonoid 3'-monooxygenase/ oxygen binding | Liquiritigenin + NADPH + H+_c + Oxygen_c -> Butin + NADP+ + H2O_c | cytosol | 1.14.13.21 | TT7 [AT5G07990] | -
F3H (TRANSPARENT TESTA 6); naringenin 3-dioxygenase | Butin + 2-Oxoglutarate_c + Oxygen_c -> Fustin + Succinate_c + CO2_c | cytosol | 1.14.11.9 | F3H [AT3G51240] | -
DFR (DIHYDROFLAVONOL 4-REDUCTASE); dihydrokaempferol 4-reductase | Fustin + NADPH + H+_c -> Fisetinidol-4beta-ol + NADP+ | cytosol | 1.1.1.219 | DFR [AT5G42800] | -
TT7 (TRANSPARENT TESTA 7); flavonoid 3'-monooxygenase/ oxygen binding | Garbanzol + NADPH + H+_c + Oxygen_c -> Fustin + NADP+ + H2O_c | cytosol | 1.14.13.21 | TT7 [AT5G07990] | -
DFR (DIHYDROFLAVONOL 4-REDUCTASE); dihydrokaempferol 4-reductase | Garbanzol + NADPH + H+_c -> 5-Deoxyleucopelargonidin + NADP+ | cytosol | 1.1.1.219 | DFR [AT5G42800] | -
leucoanthocyanidin dioxygenase, putative / anthocyanidin synthase, putative | Leucocyanidin + 2-Oxoglutarate_c + Oxygen_c -> Taxifolin + Succinate_c + CO2_c + H2O_c | cytosol | 1.14.11.19 | AT4G22870 or LDOX [AT4G22880] | -
leucoanthocyanidin dioxygenase, putative / anthocyanidin synthase, putative | cis-3,4-Leucopelargonidin + 2-Oxoglutarate_c + Oxygen_c -> Dihydrokaempferol + Succinate_c + CO2_c + H2O_c | cytosol | 1.14.11.19 | AT4G22870 or LDOX [AT4G22880] | -
cytochrome P450 75A5 / flavonoid 3'-monooxygenase / flavonoid 3'-hydroxylase (F3'H) (F3'5'H) (TT7) | Dihydrokaempferol + Oxygen_c + NADPH -> Taxifolin + NADP+ + H2O_c | cytosol | 1.14.13.88 | - | -
flavonol synthase 1 (FLS1) | Dihydrokaempferol + 2-Oxoglutarate_c + Oxygen_c -> Kaempferol + Succinate_c + CO2_c + H2O_c | cytosol | 1.14.11.23 | FLS1 [AT5G08640] or FLS3 [AT5G63590] | -
O-methyltransferase 1 | S-Adenosyl-L-methionine + Kaempferol -> S-Adenosyl-L-homocysteine + 3-Methoxyapigenin | cytosol | 2.1.1.76 | OMT1 [AT5G54160] | -
UDP-glucoronosyl/UDP-glucosyl transferase family protein | Kaempferol + UDP-glucose -> Kaempferol 3-O-glucoside + UDP | cytosol | 2.4.1.91 | UGT78D2 [AT5G17050] | -
chalcone-flavanone isomerase / chalcone isomerase (CHI) | Naringenin -> Isosalipurpol | cytosol | 5.5.1.6 | TT5 [AT3G55120] or AT5G66220 | -
naringenin 3-dioxygenase / flavanone 3-hydroxylase (F3H) | Pentahydroxyflavanone + 2-Oxoglutarate_c + Oxygen_c -> Dihydromyricetin + Succinate_c + CO2_c | cytosol | 1.14.11.9 | F3H [AT3G51240] | -
flavonol synthase 1 (FLS1) | Dihydromyricetin + 2-Oxoglutarate_c + Oxygen_c -> Myricetin + Succinate_c + CO2_c + H2O_c | cytosol | 1.14.11.23 | FLS1 [AT5G08640] or FLS3 [AT5G63590] | -
chalcone and stilbene synthase family protein | p-Coumaroyl-CoA -> Isoliquiritigenin | cytosol | 1.3.1.- | AT1G74470 or AT1G75280 or CER10 [AT3G55360] or PRR2 [AT4G13660] | -
chalcone-flavanone isomerase / chalcone isomerase (CHI) | Isoliquiritigenin <-> Liquiritigenin | cytosol | 5.5.1.6 | TT5 [AT3G55120] or AT5G66220 | -
F3H (TRANSPARENT TESTA 6); naringenin 3-dioxygenase | Liquiritigenin + 2-Oxoglutarate_c + Oxygen_c -> Garbanzol + Succinate_c + CO2_c | cytosol | 1.14.11.9 | F3H [AT3G51240] | -
chalcone and stilbene synthase family protein | Cinnamoyl-CoA + 3 Malonyl-CoA -> Pinocembrin chalcone + 4 CoA_c + 3 CO2_c | cytosol | 2.3.1.74 | LAP6 [AT1G02050] or TT4 [AT5G13930] | -
A11/CFI/TT5 (TRANSPARENT TESTA 5); chalcone isomerase | Pinocembrin chalcone -> Pinocembrin | cytosol | 5.5.1.6 | TT5 [AT3G55120] or AT5G66220 | -
F3H (TRANSPARENT TESTA 6); naringenin 3-dioxygenase | Pinocembrin + 2-Oxoglutarate_c + Oxygen_c -> Pinobanksin + Succinate_c + CO2_c | cytosol | 1.14.11.9 | F3H [AT3G51240] | -
FLS (FLAVONOL SYNTHASE) | Pinobanksin + 2-Oxoglutarate_c + Oxygen_c -> Galangin + Succinate_c + CO2_c + H2O_c | cytosol | 1.14.11.23 | FLS1 [AT5G08640] or FLS3 [AT5G63590] | -
chalcone and stilbene synthase family protein | Caffeoyl-CoA + 3 Malonyl-CoA -> Eriodictyol chalcone + 4 CoA_c + 3 CO2_c | cytosol | 2.3.1.74 | LAP6 [AT1G02050] or TT4 [AT5G13930] | -
chalcone and stilbene synthase family protein | Feruloyl-CoA + 3 Malonyl-CoA -> Homoeriodictyol chalcone + 4 CoA_c + 3 CO2_c | cytosol | 2.3.1.74 | LAP6 [AT1G02050] or TT4 [AT5G13930] | -
A11/CFI/TT5 (TRANSPARENT TESTA 5); chalcone isomerase | Butein -> Butin | cytosol | 5.5.1.6 | TT5 [AT3G55120] or AT5G66220 | -

Subsystem: Flavonoid biosynthesis